AGORA2 Escherichia coli O83 H1 str NRG 857C: Peptide metabolism
Organism: Escherichia coli O83 H1 str NRG 857C
18 reactions and 8 genes.

reaction | equation | compartment | EC | gene rule | PMID
Hydrolysis of L-alanyl-L-aspartate | L-alanyl-L-aspartate + H2O <=> L-alanine + L-aspartate | cytosol | 3.4.11.23 | NRG857_00860 or NRG857_21665 or NRG857_11985 or NRG857_04260 or NRG857_01290 or NRG857_03715 or NRG857_12555 or (NRG857_03715 or NRG857_21900) | -
Hydrolysis of L-alanyl-L-glutamine | L-alanyl-L-glutamine + H2O <=> L-alanine + L-glutamine | cytosol | 3.4.11.23 | NRG857_00860 or NRG857_21665 or NRG857_11985 or NRG857_04260 or NRG857_01290 or NRG857_03715 or NRG857_12555 or (NRG857_21900 or NRG857_03715) | -
Hydrolysis of L-alanyl-L-glutamate | L-alanyl-L-glutamate + H2O <=> L-alanine + L-glutamate | cytosol | 3.4.11.23 | NRG857_00860 or NRG857_21665 or NRG857_11985 or NRG857_04260 or NRG857_01290 or NRG857_03715 or NRG857_12555 or (NRG857_21900 or NRG857_03715) | -
Hydrolysis of L-alanylglycine | L-alanylglycine + H2O <=> L-alanine + Glycine | cytosol | 3.4.11.23 | NRG857_00860 or NRG857_21665 or NRG857_11985 or NRG857_04260 or NRG857_01290 or NRG857_03715 or NRG857_12555 or (NRG857_21900 or NRG857_03715) | -
Hydrolysis of L-alanyl-L-histidine | L-alanyl-L-histidine + H2O <=> L-alanine + L-histidine | cytosol | 3.4.11.23 | NRG857_00860 or NRG857_21665 or NRG857_11985 or NRG857_04260 or NRG857_01290 or NRG857_03715 or NRG857_12555 or (NRG857_03715 or NRG857_21900) | -
Hydrolysis of L-alanyl-L-leucine | L-alanyl-L-leucine + H2O <=> L-alanine + L-leucine | cytosol | 3.4.11.23 | NRG857_00860 or NRG857_21665 or NRG857_11985 or NRG857_04260 or NRG857_01290 or NRG857_03715 or NRG857_12555 or (NRG857_03715 or NRG857_21900) | -
Hydrolysis of L-alanyl-L-threonine | L-alanyl-L-threonine + H2O <=> L-alanine + L-threonine | cytosol | 3.4.11.23 | NRG857_00860 or NRG857_21665 or NRG857_11985 or NRG857_04260 or NRG857_01290 or NRG857_03715 or NRG857_12555 or (NRG857_21900 or NRG857_03715) | -
Hydrolysis of L-methionyl-L-alanine | H2O + L-methionyl-L-alanine <=> L-alanine + L-methionine | cytosol | 3.4.11.23 | NRG857_00860 or NRG857_21665 or NRG857_11985 or NRG857_04260 or NRG857_01290 or NRG857_03715 or NRG857_12555 or (NRG857_03715 or NRG857_21900) | -
Hydrolysis of Glycyl-L-methionine | Glycyl-L-methionine + H2O <=> Glycine + L-methionine | cytosol | 3.4.11.23 | NRG857_00860 or NRG857_21665 or NRG857_11985 or NRG857_04260 or NRG857_01290 or NRG857_03715 or NRG857_12555 or (NRG857_21900 or NRG857_03715) | -
Hydrolysis of Glycyl-L-asparagine | Glycyl-L-asparagine + H2O <=> L-asparagine + Glycine | cytosol | 3.4.11.23 | NRG857_00860 or NRG857_21665 or NRG857_11985 or NRG857_04260 or NRG857_01290 or NRG857_03715 or NRG857_12555 or (NRG857_03715 or NRG857_21900) | -
Hydrolysis of Glycyl-L-aspartate | Glycyl-L-aspartate + H2O <=> L-aspartate + Glycine | cytosol | 3.4.11.23 | NRG857_00860 or NRG857_21665 or NRG857_11985 or NRG857_04260 or NRG857_01290 or NRG857_03715 or NRG857_12555 or (NRG857_03715 or NRG857_21900) | -
Hydrolysis of Glycyl-L-glutamine | Glycyl-L-glutamine + H2O <=> L-glutamine + Glycine | cytosol | 3.4.11.23 | NRG857_00860 or NRG857_21665 or NRG857_11985 or NRG857_04260 or NRG857_01290 or NRG857_03715 or NRG857_12555 or (NRG857_03715 or NRG857_21900) | -
Hydrolysis of Glycyl-L-glutamate | Glycyl-L-glutamate + H2O <=> L-glutamate + Glycine | cytosol | 3.4.11.23 | NRG857_00860 or NRG857_21665 or NRG857_11985 or NRG857_04260 or NRG857_01290 or NRG857_03715 or NRG857_12555 or (NRG857_21900 or NRG857_03715) | -
Hydrolysis of Glycylleucine | Glycylleucine + H2O <=> Glycine + L-leucine | cytosol | 3.4.11.2 | NRG857_00860 or NRG857_21665 or NRG857_11985 or NRG857_04260 or NRG857_01290 or NRG857_03715 or NRG857_12555 or (NRG857_21900 or NRG857_03715) | -
Hydrolysis of Glycylphenylalanine | Glycylphenylalanine + H2O <=> Glycine + L-phenylalanine | cytosol | 3.4.11.2 | NRG857_00860 or NRG857_21665 or NRG857_11985 or NRG857_04260 or NRG857_01290 or NRG857_03715 or NRG857_12555 or (NRG857_21900 or NRG857_03715) | -
Hydrolysis of Prolylglycine | Glycylproline + H2O <=> Glycine + L-proline | cytosol | 3.4.13.18 | NRG857_00860 or NRG857_21665 or NRG857_11985 or NRG857_04260 or NRG857_01290 or NRG857_03715 or NRG857_12555 or (NRG857_03715 or NRG857_21900) | -
Hydrolysis of Glycyl-L-tyrosine | Glycyl-L-tyrosine + H2O <=> Glycine + L-tyrosine | cytosol | 3.4.11.23 | NRG857_00860 or NRG857_21665 or NRG857_11985 or NRG857_04260 or NRG857_01290 or NRG857_03715 or NRG857_12555 or (NRG857_03715 or NRG857_21900) | -
Gly-Cys aminopeptidase | Gly-Cys + H2O => L-cysteine + Glycine | cytosol | - | NRG857_00860 or NRG857_21665 or NRG857_11985 or NRG857_04260 or NRG857_01290 or NRG857_03715 or NRG857_12555 or (NRG857_21900 or NRG857_03715) | -